AGORA2 Cutibacterium acnes SK137: Isoquinoline alkaloid biosynthesis
Organism: Cutibacterium acnes SK137
3 reactions and 4 genes.

1. (R)-reticuline:NADP+ oxidoreductase (RTCLNOR)
   1,2-Dehydroreticulinium + NADPH ⇌ NADP+ + (R)-Reticuline  (cytosol)
   Genes: WP_002520418.1 or WP_002516174.1

2. S-Adenosyl-L-methionine:unsaturated-phospholipid methyltransferase (SALMMT)
   S-Adenosyl-L-methionine + Phospholipid olefinic fatty acid ⇌ S-Adenosyl-L-homocysteine + H+ + Phospholipid methylene fatty acid  (cytosol)
   Genes: HMPREF0675_RS09690

3. S-adenosyl-L-methionine:myricetin O-methyltransferase (SAMETOMT)
   S-Adenosyl-L-methionine + Myricetin ⇌ S-Adenosyl-L-homocysteine + H+ + 3-O-Methylmyricetin  (cytosol)
   Genes: WP_002515421.1